Methionine Biosynthesis in Klebsiella pneumoniae subsp. pneumoniae MGH 78578
Subsystem of Klebsiella_pneumoniae_MGH_78578_SEED_model (yw595/SEED), a genome-scale metabolic model of Klebsiella pneumoniae subsp. pneumoniae MGH 78578. It holds 19 reactions and 17 genes.

reaction | equation | compartment | EC | gene rule | PMID
rxn01302: L-Homoserine:NADP+ oxidoreductase | NADP + L-Homoserine <=> NADPH + H+ + L-Aspartate4-semialdehyde | cytosol | 1.1.1.3 | (peg.2) or (peg.4276) | -
rxn00423: serine O-acetyltransferase | Acetyl-CoA + L-Serine => CoA + O-Acetyl-L-serine | cytosol | 2.3.1.30 | peg.3991 | -
rxn00649: O3-Acetyl-L-serine acetate-lyase (adding hydrogen sulfide) | H2S + O-Acetyl-L-serine => Acetate + H+ + L-Cysteine | cytosol | 2.5.1.65 | peg.2767 | -
rxn02302: O-Acetyl-L-homoserine succinate-lyase (adding cysteine) | L-Cysteine + O-Acetyl-L-homoserine <=> Acetate + Cystathionine | cytosol | 2.5.1.49 | peg.4275 | -
rxn05733: cysteine synthase (Thiosulfate) | H2S2O3 + O-Acetyl-L-serine + trdrd <=> Acetate + Sulfite + L-Cysteine + trdox | cytosol | 4.2.99.8 | peg.2767 | -
rxn00566: L-Cysteine L-homocysteine-lyase (deaminating) | H2O + L-Cysteine => NH3 + Pyruvate + H2S | cytosol | 4.4.1.1 | (peg.3415) or (peg.3432) | -
rxn01816: O-Succinyl-L-homoserine succinate-lyase (adding cysteine) | Succinate + Cystathionine <=> L-Cysteine + O-Succinyl-L-homoserine | cytosol | 4.2.99.9 | peg.4275 | -
rxn00740: O-Succinyl-L-homoserine succinate-lyase (adding cysteine) | H2O + O-Succinyl-L-homoserine => NH3 + Succinate + H+ + 2-Oxobutyrate | cytosol | 2.5.1.48 | peg.4275 | -
rxn00742: L-Cystathionine Lysteine-lyase (deaminating) | H2O + Cystathionine => NH3 + L-Cysteine + 2-Oxobutyrate | cytosol | 4.4.1.1 | peg.3415 | -
rxn00950: Cystathionine L-homocysteine-lyase (deaminating) | H2O + Cystathionine => NH3 + Pyruvate + Homocysteine | cytosol | 4.4.1.8 | peg.3432 | -
rxn03052: 5-Methyltetrahydropteroyltri-L-glutamate:L-homocysteine | Homocysteine + 5-Methyltetrahydropteroyltri-L-glutamate <=> L-Methionine + Tetrahydropteroyltri-L-glutamate | cytosol | 2.1.1.14 | (peg.2166) or (peg.4358) | -
rxn00126: ATP:L-methione S-adenosyltransferase | H2O + ATP + L-Methionine => Phosphate + PPi + S-Adenosyl-L-methionine | cytosol | 2.5.1.6 | peg.3383 | -
rxn00452: S-Adenosyl-L-methionine:L-homocysteine S-methyltransferase | S-Adenosyl-L-methionine + Homocysteine => S-Adenosyl-homocysteine + L-Methionine + H+ | cytosol | 2.1.1.10 | peg.311 | -
rxn00143: S-Adenosyl-L-homocysteine homocysteinylribohydrolase | H2O + S-Adenosyl-homocysteine <=> Adenine + S-Ribosylhomocysteine | cytosol | 3.2.2.9 | peg.178 | -
rxn05958: S-(5-deoxy-D-ribos-5-yl)-L-homocysteine homocysteine-lyase | S-Ribosylhomocysteine <=> Homocysteine + 4-5-dihydroxy-2-3-pentanedione | cytosol | 4.4.1.21 | peg.3023 | -
rxn00953: L-Serine hydro-lyase (adding homocysteine) | L-Serine + Homocysteine <=> H2O + Cystathionine | cytosol | 4.2.1.22 | peg.3414 | -
rxn00693: 5-Methyltetrahydrofolate:L-homocysteine S-methyltransferase | Homocysteine + 5-Methyltetrahydrofolate <=> L-Methionine + Tetrahydrofolate | cytosol | 2.1.1.14 | peg.4417 | -
rxn01300: ATP:L-homoserine O-phosphotransferase | ATP + L-Homoserine <=> ADP + O-Phospho-L-homoserine | cytosol | 2.7.1.39 | peg.3 | -
rxn01304: Succinyl-CoA:L-homoserine O-succinyltransferase | Succinyl-CoA + L-Homoserine => CoA + O-Succinyl-L-homoserine | cytosol | 2.3.1.46 | peg.4412 | -